Lipopolysaccharide biosynthesis in Chlamydia pneumoniae
Subsystem of 83558.19 (emmamglass/Bacterial_Pathogens_GENRE_Database), a genome-scale metabolic model of Chlamydia pneumoniae. It holds 11 reactions and 11 genes.
The model file names no subsystems; reactions are grouped by the subsystem or pathway that their identifiers have in BiGG, VMH, KEGG or MetaCyc, so a group may be only a fragment of its pathway.
Identifiers like cpn:CPn0721 are KEGG genes, often of other species, which seem to stand in for this genome's matching genes.

reaction | equation | compartment | EC | gene rule | PMID
rxn32365_c: 2-Dehydro-3-deoxy-D-octonate-8-phosphate | H2O + Phosphoenolpyruvate + D-Arabinose5-phosphate -> 3-Deoxy-D-manno-octulosonate8-phosphate + Phosphate | cytosol | 2.5.1.55, 4.1.2.16 | cpn:CPn0721 | -
rxn03159_c: Udp-2,3-Bis(3-Hydroxytetradecanoyl)Glucosamine:2,3-Bis-(3-Hydroxytetradecanoyl)-Alpha-D-Glucosaminyl-1-Phosphate 2,3-Bis(3-Hydroxytetradecanoyl)-Glucosaminyltransferase | Lipid X + UDP-2,3-bis(3-hydroxytetradecanoyl)glucosamine <-> Lipid A disaccharide + UDP | cytosol | 2.4.1.182 | bacc:BRDCF_p905 or cpn:CPn0965 | -
rxn27286_c: Lipid-A 4'-Kinase | Lipid A disaccharide + ATP <-> Lipid IV(A) + ADP + H+ | cytosol | 2.7.1.130 | cpn:CPn0529 | -
rxn03182_c: Cmp-3-Deoxy-D-Manno-Oct-2-Ulosonate:Lipid Iva 3-Deoxy-D-Manno-Oct-2-Ulosonate Transferase | CMP-KDO + Lipid IV(A) <-> KDO-lipid IV(A) + CMP + H+ | cytosol | 2.4.99.12 | cpn:CPn0154 | -
rxn03439_c: Cmp-3-Deoxy-D-Manno-Oct-2-Ulosonate:(Kdo)-Lipid Iva 3-Deoxy-D-Manno-Oct-2-Ulosonate Transferase | CMP-KDO + KDO-lipid IV(A) <-> kdo2-lipid iva + CMP + H+ | cytosol | 2.4.99.13 | cpn:CPn0154 | -
rxn20026_c: LAUROYLACYLTRAN-RXN | kdo2-lipid iva + Dodecanoyl-ACP <-> Lauroyl-KDO2-lipid IV(A) + ACP | cytosol | 2.3.1.-, 2.3.1.241 | cpn:CPn0098 | -
rxn06848_c: Endotoxin Synthesis (myristoyl transferase) | kdo2-lipid a + ACP <-> Myristoyl-ACP + Lauroyl-KDO2-lipid IV(A) | cytosol | 2.3.1.- | btrh:F543_17070 | -
rxn06729_c: (R)-3-Hydroxytetradecanoly-[Acyl-Carrier-Protein]:Udp-N-Acetyl-Glucosamine 3-O-(3-Hydroxytetradecanoyl)Transferase | HMA + UDP-N-acetylglucosamine + H+ <-> UDP-3-O-(beta-hydroxymyristoyl)-N-acetylglucosamine + ACP | cytosol | 2.3.1.129 | cpn:CPn0650 | -
rxn31098_c: LpxC deacetylase | H2O + UDP-3-O-(beta-hydroxymyristoyl)-N-acetylglucosamine <-> Acetate + UDP-3-O-(beta-hydroxymyristoyl)-D-glucosamine | cytosol | 3.5.1.108 | cpn:CPn0652 | -
rxn06723_c: (3R)-3-Hydroxymyristoyl-[Acyl-Carrier Protein]:Udp-3-O-[(3R)-3-Hydroxymyristoyl]-Alpha-D-Glucosamine N-Acetyltransferase | UDP-2,3-bis(3-hydroxytetradecanoyl)glucosamine + ACP <-> UDP-3-O-(beta-hydroxymyristoyl)-D-glucosamine + HMA | cytosol | 2.3.1.191 | cpn:CPn0302 | -
rxn02405_c: CTP:3-deoxy-D-manno-octulosonate cytidylyltransferase | KDO + CTP -> CMP-KDO + PPi + H+ | cytosol | 2.7.7.38 | cpn:CPn0235 | -